One subsystem of Lactobacillus salivarius GJ-24 (Tjmoutinho/Lactobacillus), a genome-scale metabolic model of Ligilactobacillus salivarius: 7 reactions and 1 gene.
The model file names no subsystems; reactions are grouped by the subsystem or pathway that their identifiers have in BiGG, VMH, KEGG or MetaCyc, so a group may be only a fragment of its pathway.

1. (S)-3-Hydroxyhexadecanoyl-CoA:NAD+ oxidoreductase, EC 1.1.1.211, 1.1.1.35
   NAD + (S)-3-Hydroxyhexadecanoyl-CoA <-> NADH + H+ + 3-Oxopalmitoyl-CoA  (cytosol)
   Genes: 1041521_._3_._peg_._112 or 1041521_._3_._peg_._112

2. (S)-3-Hydroxytetradecanoyl-CoA:NAD+ oxidoreductase, EC 1.1.1.211, 1.1.1.35
   NAD + (S)-3-Hydroxytetradecanoyl-CoA <-> NADH + H+ + 3-Oxotetradecanoyl-CoA  (cytosol)
   Genes: 1041521_._3_._peg_._112 or 1041521_._3_._peg_._112

3. (S)-Hydroxydecanoyl-CoA:NAD+ oxidoreductase, EC 1.1.1.211, 1.1.1.35
   NAD + (S)-Hydroxydecanoyl-CoA <-> NADH + H+ + 3-Oxodecanoyl-CoA  (cytosol)
   Genes: 1041521_._3_._peg_._112 or 1041521_._3_._peg_._112

4. (3S)-3-Hydroxyacyl-CoA:NAD+ oxidoreductase, EC 1.1.1.-, 1.1.1.211, 1.1.1.35
   NAD + (S)-3-Hydroxyacyl-CoA <-> NADH + H+ + 3-Oxoacyl-CoA  (cytosol)
   Genes: 1041521_._3_._peg_._112

5. (S)-Hydroxyhexanoyl-CoA:NAD+ oxidoreductase, EC 1.1.1.211, 1.1.1.35
   NAD + (S)-Hydroxyhexanoyl-CoA <-> NADH + H+ + 3-Oxohexanoyl-CoA  (cytosol)
   Genes: 1041521_._3_._peg_._112 or 1041521_._3_._peg_._112

6. (S)-3-Hydroxydodecanoyl-CoA:NAD+ oxidoreductase, EC 1.1.1.211, 1.1.1.35
   NAD + (S)-3-Hydroxydodecanoyl-CoA <-> NADH + H+ + 3-Oxododecanoyl-CoA  (cytosol)
   Genes: 1041521_._3_._peg_._112 or 1041521_._3_._peg_._112

7. (S)-Hydroxyoctanoyl-CoA:NAD+ oxidoreductase, EC 1.1.1.211, 1.1.1.35
   NAD + (S)-Hydroxyoctanoyl-CoA <-> NADH + H+ + 3-Oxooctanoyl-CoA  (cytosol)
   Genes: 1041521_._3_._peg_._112 or 1041521_._3_._peg_._112

Subsystem: Fatty acid elongation